Glutathione metabolism in Streptococcus agalactiae STIR CD 24
Subsystem of AGORA2 Streptococcus agalactiae STIR CD 24, a genome-scale metabolic model of Streptococcus agalactiae STIR CD 24, version 2.01. It holds 5 reactions and 6 genes.

- L-cysteinylglycine + H2O -> L-cysteine + Glycine in the cytosol. Alanyl Aminopeptidase (Cys-Gly) (EC 3.4.11.1, 3.4.11.2, 3.4.11.23, 3.4.13.-, 3.4.13.18), encoded by (QOR44_RS04050 or SAG0128_RS118155) or SAG0128_RS115975.
- ATP + L-cysteine + L-glutamate -> ADP + gamma-L-Glutamyl-L-cysteine + H+ + phosphate in the cytosol. Gamma-Glutamylcysteine Synthetase (EC 6.3.2.2), encoded by SAG0128_RS116950.
- ATP + gamma-L-Glutamyl-L-cysteine + Glycine -> ADP + Reduced glutathione + H+ + phosphate in the cytosol. Glutathione Synthetase (EC 6.3.2.3), encoded by SAG0128_RS116950.
- 2 Reduced glutathione + NADP+ <-> Oxidized glutathione + H+ + NADPH in the cytosol. glutathione disulfide reductase (EC 1.8.1.7), encoded by SAG0128_RS113435.
- N1,N8-Bis(glutathionyl)spermidine + Hydroperoxide <-> H2O + ROH + Trypanothione disulfide in the cytosol. trypanothione:hydroperoxide oxidoreductase, encoded by ahpC.

Genes: QOR44_RS04050, SAG0128_RS118155, SAG0128_RS115975, SAG0128_RS116950, SAG0128_RS113435, ahpC